AGORA2 Escherichia coli AI27: Pyrimidine catabolism
Organism: Escherichia coli AI27
16 reactions and 20 genes.

1. ATP:2-deoxy-5-hydroxymethylcytidine-5-diphosphate phosphotransferase (2DOHMC5DPT)
   2-Deoxy-5-hydroxymethylcytidine-5-diphosphate + ATP <=> 2-Deoxy-5-hydroxymethylcytidine-5-triphosphate + ADP  (cytosol)
   Genes: WP_000963837.1

2. Cytosine Deaminase (CSND), EC 3.5.4.1
   cytosine + H2O + H+ => Ammonium + uracil  (cytosol)
   Genes: (WP_001299008.1 or ECAI27_RS07265) or WP_001234769.1

3. Pyrimidine-Nucleoside Phosphorylase (Uracil) (PYNP2r), EC 2.4.2.2, 2.4.2.3
   phosphate + Uridine <=> alpha-D-Ribose 1-phosphate + uracil  (cytosol)
   Genes: WP_000045180.1 or ECAI27_RS06070

4. dCTP aminohydrolase (dUMP-forming) (DCTPAH)
   dCTP + 2 H2O => dUMP + Ammonium + Diphosphate  (cytosol)
   Genes: WP_000553555.1 or ECAI27_RS18580

5. 5-Nucleotidase (dUMP) (NTD1), EC 3.1.3.5, 3.1.3.89
   dUMP + H2O => Deoxyuridine + phosphate  (cytosol)
   Genes: ECAI27_RS15960 or ECAI27_RS12530

6. Dihydropyrimidinase (5, 6-Dihydrouracil) (DHPM1), EC 3.5.2.2
   5,6-dihydrouracil + H2O => N-carbamoyl-beta-alaninate + H+  (cytosol)
   Genes: ECAI27_RS11815 or ECAI27_RS00865

7. Dihydropyrimidinase (Dihydrothymine) (DHPM2), EC 3.5.2.2
   5,6-dihydrothymine + H2O => 3-Ureidoisobutyrate + H+  (cytosol)
   Genes: ECAI27_RS00865 or ECAI27_RS11815

8. DUTP Diphosphatase (DUTPDP), EC 3.6.1.-, 3.6.1.23, 3.6.1.9
   dUTP + H2O => dUMP + H+ + Diphosphate  (cytosol)
   Genes: (ECAI27_RS11035 or WP_000976070.1) or (WP_001440570.1 or ECAI27_RS09315 or WP_001305111.1)

9. 5-Methylcytosine aminohydrolase (MCSNAH1r), EC 3.5.4.1
   5-Methylcytosine + H2O + H+ => Ammonium + Thymine  (cytosol)
   Genes: (WP_001299008.1 or ECAI27_RS07265) or WP_001234769.1

10. Thymidine Phosphorylase (TMDPP), EC 2.4.2.2, 2.4.2.4
   phosphate + Thymidine <=> 2-Deoxy-D-ribose 1-phosphate + Thymine  (cytosol)
   Genes: ECAI27_RS10175 or WP_000477811.1

11. 5-Nucleotidase (UMP) (NTD2), EC 3.1.3.5
   H2O + UMP => phosphate + Uridine  (cytosol)
   Genes: ECAI27_RS15960

12. 5-Nucleotidase (dCMP) (NTD3), EC 3.1.3.5, 3.1.3.89
   dCMP + H2O => Deoxycytidine + phosphate  (cytosol)
   Genes: ECAI27_RS15960

13. Deoxycytidine Deaminase (DCYTD), EC 3.5.4.5
   Deoxycytidine + H2O + H+ => Deoxyuridine + Ammonium  (cytosol)
   Genes: (WP_000553555.1 or ECAI27_RS18580) or ECAI27_RS15750

14. 5-Nucleotidase (CMP) (NTD4), EC 3.1.3.5, 3.1.3.91
   CMP + H2O => Cytidine + phosphate  (cytosol)
   Genes: ECAI27_RS15960

15. Cytidine Deaminase (CYTD), EC 3.5.4.5
   Cytidine + H2O + H+ => Ammonium + Uridine  (cytosol)
   Genes: (WP_000553555.1 or ECAI27_RS18580) or ECAI27_RS15750

16. 5-Nucleotidase (dTMP) (NTD5), EC 3.1.3.35, 3.1.3.5, 3.1.3.89
   dTMP + H2O => phosphate + Thymidine  (cytosol)
   Genes: ECAI27_RS15960

Genes: WP_000963837.1, WP_001299008.1, ECAI27_RS07265, WP_001234769.1, WP_000553555.1, ECAI27_RS18580, ECAI27_RS15750, ECAI27_RS11815, ECAI27_RS00865, ECAI27_RS11035, WP_000976070.1, WP_001440570.1, ECAI27_RS09315, WP_001305111.1, ECAI27_RS15960, ECAI27_RS12530, WP_000045180.1, ECAI27_RS06070, ECAI27_RS10175, WP_000477811.1